A KEGG organism pathway
Organism: Pseudomonas aeruginosa RP73 (Prokaryotes > Bacteria > other Gammaproteobacteria > Pseudomonas)
Derived from the reference map by orthology, which does not show that the pathway is active here.

[Reaction sequence 1]
(1) D-Fructose 6-phosphate + D-Glyceraldehyde 3-phosphate <=> D-Erythrose 4-phosphate + D-Xylulose 5-phosphate (R01067, EC 2.2.1.1). Catalysed by transketolase: M062_02750.
(2) D-Erythrose 4-phosphate + D-Fructose 6-phosphate <=> Sedoheptulose 7-phosphate + D-Glyceraldehyde 3-phosphate. Sedoheptulose 7-phosphate + D-Glyceraldehyde 3-phosphate <=> D-Erythrose 4-phosphate + D-Fructose 6-phosphate (R08575, EC 2.2.1.2). Catalysed by transaldolase: M062_14955.
(3) Sedoheptulose 7-phosphate + D-Glyceraldehyde 3-phosphate <=> D-Ribose 5-phosphate + D-Xylulose 5-phosphate (R01641, EC 2.2.1.1). Catalysed by transketolase: M062_02750.
(4) D-Xylulose 5-phosphate <=> D-Ribulose 5-phosphate. D-Ribulose 5-phosphate <=> D-Xylulose 5-phosphate (R01529, EC 5.1.3.1). Catalysed by ribulose-phosphate 3-epimerase: M062_03050.
(5) D-Ribulose 5-phosphate <=> D-Ribose 5-phosphate. D-Ribose 5-phosphate <=> D-Ribulose 5-phosphate (R01056, EC 5.3.1.6). Catalysed by ribose 5-phosphate isomerase A: M062_01645.

[Reaction sequence 2]
(1) beta-D-Glucose 6-phosphate => D-Glucono-1,5-lactone 6-phosphate. beta-D-Glucose 6-phosphate + NADP+ <=> D-Glucono-1,5-lactone 6-phosphate + NADPH + H+ (R02736, EC 1.1.1.363, 1.1.1.49). Catalysed by glucose-6-phosphate 1-dehydrogenase: M062_16995, M062_28655.
(2) D-Glucono-1,5-lactone 6-phosphate => 6-Phospho-D-gluconate. D-Glucono-1,5-lactone 6-phosphate + H2O <=> 6-Phospho-D-gluconate (R02035, EC 3.1.1.31). Catalysed by 6-phosphogluconolactonase: M062_16990; 6-phosphogluconolactonase: M062_22150.
(3) 6-Phospho-D-gluconate => 2-Dehydro-3-deoxy-6-phospho-D-gluconate. 6-Phospho-D-gluconate <=> 2-Dehydro-3-deoxy-6-phospho-D-gluconate + H2O (R02036, EC 4.2.1.12). Catalysed by phosphogluconate dehydratase: M062_17055.
(4) 2-Dehydro-3-deoxy-6-phospho-D-gluconate <=> D-Glyceraldehyde 3-phosphate + Pyruvate (R05605, EC 4.1.2.14). Catalysed by 2-dehydro-3-deoxyphosphogluconate aldolase / (4S)-4-hydroxy-2-oxoglutarate aldolase: M062_16730, M062_16985.

[Reaction sequence 3 (genes listed for only part of it)]
(1) beta-D-Glucose 6-phosphate => D-Glucono-1,5-lactone 6-phosphate. Reaction R02736 (M062_16995, M062_28655), as in step 1 of reaction sequence 2. Alternatively: beta-D-Glucose 6-phosphate + NAD+ <=> D-Glucono-1,5-lactone 6-phosphate + NADH + H+ (R10907, EC 1.1.1.363). Catalysed by glucose-6-phosphate 1-dehydrogenase: M062_16995, M062_28655.
(2) D-Glucono-1,5-lactone 6-phosphate => 6-Phospho-D-gluconate. Reaction R02035 (M062_16990, M062_22150), as in step 2 of reaction sequence 2.
(3) 6-Phospho-D-gluconate => D-Ribulose 5-phosphate. Reaction R01528 or R10221. No gene is listed for this step.
(4) D-Ribulose 5-phosphate <=> D-Xylulose 5-phosphate. Reaction R01529 (M062_03050), as in step 4 of reaction sequence 1.
(5) From the product of step 3: D-Ribulose 5-phosphate <=> D-Ribose 5-phosphate. Reaction R01056 (M062_01645), as in step 5 of reaction sequence 1.
(6) D-Ribose 5-phosphate + D-Xylulose 5-phosphate <=> Sedoheptulose 7-phosphate + D-Glyceraldehyde 3-phosphate. Reaction R01641 (M062_02750), as in step 3 of reaction sequence 1.
(7) Sedoheptulose 7-phosphate + D-Glyceraldehyde 3-phosphate <=> D-Erythrose 4-phosphate + D-Fructose 6-phosphate. Reaction R08575 (M062_14955), as in step 2 of reaction sequence 1.
(8) D-Erythrose 4-phosphate + D-Xylulose 5-phosphate <=> D-Fructose 6-phosphate + D-Glyceraldehyde 3-phosphate. Reaction R01067 (M062_02750), as in step 1 of reaction sequence 1.
(9) D-Fructose 6-phosphate <=> alpha-D-Glucose 6-phosphate. alpha-D-Glucose 6-phosphate <=> D-Fructose 6-phosphate (R13199, EC 5.3.1.9). Catalysed by glucose-6-phosphate isomerase: M062_24945.
(10) alpha-D-Glucose 6-phosphate <=> beta-D-Glucose 6-phosphate (R02739, EC 5.3.1.9). Catalysed by glucose-6-phosphate isomerase: M062_24945.

[Further reactions]
D-Fructose 1,6-bisphosphate <=> D-Glyceraldehyde 3-phosphate. D-Fructose 1,6-bisphosphate <=> Glycerone phosphate + D-Glyceraldehyde 3-phosphate (R01068, EC 4.1.2.13). Catalysed by fructose-bisphosphate aldolase, class II: M062_02785.
D-Ribose 5-phosphate <=> 5-Phospho-alpha-D-ribose 1-diphosphate. ATP + D-Ribose 5-phosphate <=> AMP + 5-Phospho-alpha-D-ribose 1-diphosphate (R01049, EC 2.7.6.1). Catalysed by ribose-phosphate pyrophosphokinase: M062_24595.
6-Phospho-D-gluconate => 6-Phospho-2-dehydro-D-gluconate. 6-Phospho-D-gluconate + NAD+ <=> 6-Phospho-2-dehydro-D-gluconate + NADH + H+ (R02032, EC 1.1.1.43). Catalysed by phosphogluconate 2-dehydrogenase: M062_11835.
6-Phospho-D-gluconate => 6-Phospho-2-dehydro-D-gluconate. 6-Phospho-D-gluconate + NADP+ <=> 6-Phospho-2-dehydro-D-gluconate + NADPH + H+ (R02034, EC 1.1.1.43). Catalysed by phosphogluconate 2-dehydrogenase: M062_11835.
D-Glyceraldehyde 3-phosphate => 3-Phospho-D-glycerate. D-Glyceraldehyde 3-phosphate + NADP+ + H2O <=> 3-Phospho-D-glycerate + NADPH + H+ (R01058, EC 1.2.1.9). Catalysed by glyceraldehyde-3-phosphate dehydrogenase (NADP+): M062_12120.
D-Fructose 1,6-bisphosphate => D-Fructose 6-phosphate. D-Fructose 1,6-bisphosphate + H2O <=> D-Fructose 6-phosphate + Orthophosphate (R00762, EC 3.1.3.11). Catalysed by fructose-1,6-bisphosphatase I: M062_26895.
alpha-D-Glucose 6-phosphate <=> beta-D-Fructose 6-phosphate (R02740, EC 5.3.1.9). Catalysed by glucose-6-phosphate isomerase: M062_24945.
D-Gluconic acid => 6-Phospho-D-gluconate. ATP + D-Gluconic acid <=> ADP + 6-Phospho-D-gluconate (R01737, EC 2.7.1.12). Catalysed by gluconokinase: M062_12105.
D-Gluconic acid <=> 2-Keto-D-gluconic acid. D-Gluconic acid + NADP+ <=> 2-Keto-D-gluconic acid + NADPH + H+ (R01739, EC 1.1.1.215). Catalysed by glyoxylate/hydroxypyruvate/2-ketogluconate reductase: M062_20615.
2-Keto-D-gluconic acid => 6-Phospho-2-dehydro-D-gluconate. ATP + 2-Keto-D-gluconic acid <=> ADP + 6-Phospho-2-dehydro-D-gluconate (R02658, EC 2.7.1.13). Catalysed by dehydrogluconokinase: M062_11825.
D-Gluconic acid => 2-Keto-D-gluconic acid. D-Gluconic acid + FAD <=> 2-Keto-D-gluconic acid + FADH2 (R01741, EC 1.1.99.3). Catalysed by gluconate 2-dehydrogenase alpha chain: M062_11845; gluconate 2-dehydrogenase gamma chain: M062_11840.
D-Glycerate => 2-Phospho-D-glycerate. D-Glycerate + ATP <=> 2-Phospho-D-glycerate + ADP (R08572, EC 2.7.1.165). Catalysed by glycerate 2-kinase: M062_08020.
D-Ribose <=> D-Ribose 5-phosphate. ATP + D-Ribose <=> ADP + D-Ribose 5-phosphate (R01051, EC 2.7.1.15). Catalysed by ribokinase: M062_10160.
alpha-D-Ribose 1-phosphate <=> D-Ribose 5-phosphate (R01057, EC 5.4.2.2). Catalysed by phosphomannomutase / phosphoglucomutase: M062_28035.
2-Amino-2-deoxy-D-gluconate => 2-Dehydro-3-deoxy-D-gluconate. 2-Amino-2-deoxy-D-gluconate <=> 2-Dehydro-3-deoxy-D-gluconate + Ammonia (R01544, EC 4.3.1.9). Catalysed by glucosaminate ammonia-lyase: M062_04130.
Deoxyribose <=> 2-Deoxy-D-ribose 5-phosphate. 2-Deoxy-D-ribose 5-phosphate + ADP <=> Deoxyribose + ATP (R02750, EC 2.7.1.15). Catalysed by ribokinase: M062_10160.
D-Glucose => D-Glucono-1,5-lactone. D-Glucose + Ubiquinone <=> D-Glucono-1,5-lactone + Ubiquinol (R06620, EC 1.1.5.2). Catalysed by quinoprotein glucose dehydrogenase: M062_11965.
D-Ribose 1,5-bisphosphate => 5-Phospho-alpha-D-ribose 1-diphosphate. D-Ribose 1,5-bisphosphate + ATP <=> 5-Phospho-alpha-D-ribose 1-diphosphate + ADP (R06836, EC 2.7.4.23). Catalysed by ribose 1,5-bisphosphokinase: M062_18010.

The pathway described above: Pentose phosphate pathway - Pseudomonas aeruginosa RP73
KEGG pathway prp00030
Class: Metabolism > Carbohydrate metabolism

[Modules complete in this genome]
PRPP biosynthesis, ribose-5P => PRPP (M00005)
Pentose phosphate pathway, non-oxidative phase, fructose-6P => ribose-5P (M00007)
Entner-Doudoroff pathway, glucose-6P => glyceraldehyde-3P + pyruvate (M00008)
